Lipoic acid metabolism in Homo sapiens
Subsystem of genericHuman2 (SysBioChalmers/LiverCellMetabolismSimulation), a genome-scale metabolic model of Homo sapiens. It holds 8 reactions and 4 genes.

1. Dihydrolipoyl Dehydrogenase (HMR_6397), EC 1.8.1.4
   2 H+ + lipoic acid + NADH -> dihydrolipoamide + NAD+  (cytosol)
   Genes: DLD Closed in the default model.

2. HMR_6398, EC 2.7.7.63
   ATP + lipoic acid -> lipoyl-AMP + PPi  (cytosol)
   Genes: LIPT1

3. HMR_6399, EC 2.7.7.63
   apoA1 + lipoyl-AMP -> [protein]-N6-(lipoyl)lysine + AMP  (cytosol)
   Genes: LIPT1 Closed in the default model.

4. HMR_6404, EC 1.8.1.4
   [protein]-N6-(lipoyl)lysine + H+ + NADH -> [protein]-N6-(dihydrolipoyl)lysine + NAD+  (cytosol)
   Genes: DLD Closed in the default model.

5. HMR_6400, EC 2.8.1.8, 2.3.1.181
   2 H+ + octanoyl-[ACP] + 2 PAPS + 2 SAM -> 2 5-deoxyadenosine + lipoyl-[ACP] + 2 methionine + 2 PAP  (cytosol)
   Genes: LIAS or LIPT2

6. HMR_6401, EC 2.3.1.181
   apoA1 + lipoyl-[ACP] -> [ACP] + [protein]-N6-(lipoyl)lysine  (cytosol)
   Genes: LIPT2

7. HMR_6402, EC 2.3.1.181
   apoA1 + octanoyl-[ACP] -> [ACP] + [protein]-N6-(octanoyl)lysine  (cytosol)
   Genes: LIPT2

8. HMR_6403, EC 2.8.1.8
   [protein]-N6-(octanoyl)lysine + 2 H+ + 2 PAPS + 2 SAM -> [protein]-N6-(lipoyl)lysine + 2 5-deoxyadenosine + 2 methionine + 2 PAP  (cytosol)
   Genes: LIAS